KEGGMatrix (TheMEMOLab/SalmonMicrobialGenomeAtlas_SMGA): Diterpenoid biosynthesis
Organism: an organism or community that the file does not name
99 reactions.
The model file names no subsystems; reactions are grouped by the subsystem or pathway that their identifiers have in BiGG, VMH, KEGG or MetaCyc, so a group may be only a fragment of its pathway.

- Geranylgeranyl diphosphate ⇌ Diphosphate + Casbene in the cytosol. Geranylgeranyl-diphosphate pyrophosphate-lyase (cyclizing), no gene assigned.
- Geranylgeranyl diphosphate ⇌ Copalyl diphosphate in the cytosol. ent-Copalyl-diphosphate lyase, no gene assigned.
- Copalyl diphosphate ⇌ Diphosphate + ent-Kaurene in the cytosol. ent-Copalyl-diphosphate diphosphate-lyase, no gene assigned.
- ent-Kaurene ⇌ Aconitine in the cytosol. rxn04145, no gene assigned.
- ent-Kaurene ⇌ Veatchine in the cytosol. rxn04146, no gene assigned.
- O2 + H+ + NADPH + ent-Kaurene ⇌ H2O + NADP+ + Kaurenol in the cytosol. ent-kaur-16-ene,NADPH:oxygen oxidoreductase (hydroxylating), no gene assigned.
- O2 + H+ + NADPH + Kaurenol ⇌ 2 H2O + NADP+ + Kaurenal in the cytosol. ent-Kaur-16-ene,NADPH:oxygen oxidoreductase (hydroxylating), no gene assigned.
- O2 + NADPH + Kaurenal ⇌ H2O + NADP+ + Kaurenic acid in the cytosol. ent-Kaur-16-ene,NADPH:oxygen oxidoreductase (hydroxylating), no gene assigned.
- O2 + H+ + NADPH + Kaurenic acid ⇌ H2O + NADP+ + (-)-Kaur-16-en-7beta-ol-19-oic acid in the cytosol. ent-Kaur-16-en-19-oate,NADPH:oxygen oxidoreductase (hydroxylating), no gene assigned.
- O2 + H+ + NADPH + (-)-Kaur-16-en-7beta-ol-19-oic acid ⇌ 2 H2O + NADP+ + Gibberellin A12 aldehyde in the cytosol. ent-Kaur-16-en-19-oate,NADPH:oxygen oxidoreductase (hydroxylating), no gene assigned.
- O2 + NADPH + Gibberellin A12 aldehyde ⇌ H2O + NADP+ + Gibberellin A12 in the cytosol. ent-Kaur-16-en-19-oate,NADPH:oxygen oxidoreductase (hydroxylating), no gene assigned.
- O2 + akg + Gibberellin A12 ⇌ CO2 + succ + Gibberellin A15 open lactone in the cytosol. (gibberellin-44),2-oxoglutarate:oxygen oxidoreductase, no gene assigned.
- O2 + akg + Gibberellin A15 open lactone ⇌ H2O + CO2 + succ + Gibberellin A24 in the cytosol. (gibberellin-44),2-oxoglutarate:oxygen oxidoreductase, no gene assigned.
- Gibberellin A24 ⇌ CO2 + Gibberellin A9 in the cytosol. (gibberellin-44),2-oxoglutarate:oxygen oxidoreductase, no gene assigned.
- Gibberellin A9 ⇌ Gibberellin 20 in the cytosol. rxn04205, no gene assigned.
- O2 + akg + Gibberellin 20 ⇌ CO2 + succ + Gibberellin 1 in the cytosol. (Gibberellin-20),2-oxoglutarate:oxygen oxidoreductase, no gene assigned.
- O2 + akg + Gibberellin 1 ⇌ CO2 + succ + Gibberellin A8 in the cytosol. (Gibberellin-1),2-oxoglutarate:oxygen oxidoreductase, no gene assigned.
- Gibberellin A8 ⇌ Gibberellin A8-catabolite in the cytosol. (gibberellin-1),2-oxoglutarate:oxygen oxidoreductase, no gene assigned.
- O2 + akg + Gibberellin A44 diacid ⇌ H2O + CO2 + succ + Gibberellin 19 in the cytosol. (Gibberellin-44),2-oxoglutarate:oxygen oxidoreductase, no gene assigned.
- Gibberellin 19 ⇌ CO2 + Gibberellin 20 in the cytosol. (gibberellin-44),2-oxoglutarate:oxygen oxidoreductase, no gene assigned.
- O2 + akg + Gibberellin 20 ⇌ CO2 + succ + Gibberellin A29 in the cytosol. (gibberellin-1),2-oxoglutarate:oxygen oxidoreductase, no gene assigned.
- Gibberellin A29 ⇌ Gibberellin A29-catabolite in the cytosol. (gibberellin-1),2-oxoglutarate:oxygen oxidoreductase, no gene assigned.
- O2 + akg + Gibberellin A53 ⇌ CO2 + succ + Gibberellin A44 diacid in the cytosol. (gibberellin-44),2-oxoglutarate:oxygen oxidoreductase, no gene assigned.
- Gibberellin A15 open lactone ⇌ Gibberellin A44 diacid in the cytosol. rxn04203, no gene assigned.
- O2 + akg + Gibberellin A24 ⇌ CO2 + succ + Gibberellin A36 in the cytosol. rxn04208, no gene assigned.
- Gibberellin A37 open lactone ⇌ Gibberellin A36 in the cytosol. rxn04198, no gene assigned.
- Gibberellin A36 ⇌ CO2 + Gibberellin A4 in the cytosol. rxn04200, no gene assigned.
- O2 + akg + Gibberellin A9 ⇌ CO2 + succ + Gibberellin A4 in the cytosol. (gibberellin-20),2-oxoglutarate:oxygen oxidoreductase, no gene assigned.
- O2 + akg + Gibberellin A4 ⇌ CO2 + succ + Gibberellin A34 in the cytosol. (gibberellin-1),2-oxoglutarate:oxygen oxidoreductase, no gene assigned.
- Gibberellin A34 ⇌ Gibberellin A34-catabolite in the cytosol. (gibberellin-1),2-oxoglutarate:oxygen oxidoreductase, no gene assigned.
- O2 + akg + Gibberellin A9 ⇌ CO2 + succ + Gibberellin A51 in the cytosol. (gibberellin-1),2-oxoglutarate:oxygen oxidoreductase, no gene assigned.
- Gibberellin A51 ⇌ Gibberellin A51-catabolite in the cytosol. (gibberellin-1),2-oxoglutarate:oxygen oxidoreductase, no gene assigned.
- Gibberellin A4 ⇌ Gibberellin A7 in the cytosol. rxn04468, no gene assigned.
- 2,3-Dehydro-gibberellin A9 ⇌ Gibberellin A7 in the cytosol. rxn04223, no gene assigned.
- Gibberellin A7 ⇌ Gibberellin in the cytosol. rxn04469, no gene assigned.
- Gibberellin A5 ⇌ Gibberellin in the cytosol. rxn04220, no gene assigned.
- Gibberellin A4 ⇌ Gibberellin 1 in the cytosol. rxn04470, no gene assigned.
- Gibberellin 20 ⇌ Gibberellin A5 in the cytosol. rxn04219, no gene assigned.
- Gibberellin A24 ⇌ Gibberellin 19 in the cytosol. rxn04204, no gene assigned.
- Gibberellin A9 ⇌ 2,3-Dehydro-gibberellin A9 in the cytosol. rxn04222, no gene assigned.
- Gibberellin A15 open lactone ⇌ Gibberellin A37 open lactone in the cytosol. rxn04207, no gene assigned.
- Gibberellin A14 ⇌ Gibberellin A37 open lactone in the cytosol. rxn04197, no gene assigned.
- Gibberellin A12 ⇌ Gibberellin A53 in the cytosol. rxn04202, no gene assigned.
- Gibberellin A53 aldehyde ⇌ Gibberellin A53 in the cytosol. rxn04213, no gene assigned.
- Gibberellin A12 ⇌ Gibberellin A14 in the cytosol. rxn04206, no gene assigned.
- Gibberellin A14 aldehyde ⇌ Gibberellin A14 in the cytosol. rxn04212, no gene assigned.
- Gibberellin A12 aldehyde ⇌ Gibberellin A53 aldehyde in the cytosol. rxn04201, no gene assigned.
- Gibberellin A12 aldehyde ⇌ Gibberellin A14 aldehyde in the cytosol. rxn04214, no gene assigned.
- O2 + H+ + NADPH + (-)-Kaur-16-en-7beta-ol-19-oic acid ⇌ H2O + NADP+ + 6beta,7beta-Dihydroxykaurenoic acid in the cytosol. ent-Kaur-16-en-19-oate,NADPH:oxygen oxidoreductase (hydroxylating), no gene assigned.
- Copalyl diphosphate ⇌ Diphosphate + 5beta,8alpha,9beta,10alpha,14beta-13-ethenyl-14-methylpodocarp-12-ene in the cytosol. OsDTC1, no gene assigned.
- Copalyl diphosphate ⇌ Diphosphate + C18227 in the cytosol. Copalyl-diphosphate diphosphate-lyase (cyclizing), no gene assigned.
- Copalyl diphosphate ⇌ Diphosphate + 5beta,9beta,10alpha,13alpha-pimara-8(14),15-diene in the cytosol. OsKS5, no gene assigned.
- Geranylgeranyl diphosphate ⇌ (+)-Copalyl diphosphate in the cytosol. (+)-Copalyl-diphosphate lyase (decyclizing), no gene assigned.
- (+)-Copalyl diphosphate ⇌ Diphosphate + (+)-Sandaracopimaradiene in the cytosol. Copalyl-diphosphate diphosphate-lyase (cyclizing), no gene assigned.
- (+)-Copalyl diphosphate ⇌ Diphosphate + Abietadiene in the cytosol. Copalyl-diphosphate diphosphate-lyase (cyclizing), no gene assigned.
- O2 + H+ + NADPH + Abietadiene ⇌ H2O + NADP+ + Abietol in the cytosol. rxn04224, no gene assigned.
- O2 + H+ + NADPH + Abietol ⇌ 2 H2O + NADP+ + Abietal in the cytosol. rxn04227, no gene assigned.
- H2O + NAD+ + Abietal ⇌ 2 H+ + NADH + Abietate in the cytosol. rxn04230, no gene assigned.
- (+)-Copalyl diphosphate ⇌ Diphosphate + Levopimaradiene in the cytosol. Copalyl-diphosphate diphosphate-lyase (cyclizing), no gene assigned.
- Levopimaradiene ⇌ Levopimarinol in the cytosol. rxn04225, no gene assigned.
- Levopimarinol ⇌ Levopimarinal in the cytosol. rxn04228, no gene assigned.
- Levopimarinal ⇌ L-Pimaric acid in the cytosol. rxn04231, no gene assigned.
- (+)-Copalyl diphosphate ⇌ Diphosphate + Neoabietadiene in the cytosol. Copalyl-diphosphate diphosphate-lyase (cyclizing), no gene assigned.
- Neoabietadiene ⇌ Neoabietol in the cytosol. rxn04226, no gene assigned.
- Neoabietol ⇌ Neoabietal in the cytosol. rxn04229, no gene assigned.
- Neoabietal ⇌ Neoabietic acid in the cytosol. rxn04232, no gene assigned.
- (+)-Copalyl diphosphate ⇌ Diphosphate + Palustradiene in the cytosol. Copalyl-diphosphate diphosphate-lyase (cyclizing), no gene assigned.
- Palustradiene ⇌ Palustradienol in the cytosol. R09108, no gene assigned.
- Palustradienol ⇌ Palustradienal in the cytosol. R09109, no gene assigned.
- Palustradienal ⇌ NSC 148945 in the cytosol. R09110, no gene assigned.
- (+)-Copalyl diphosphate ⇌ Diphosphate + (+)-isopimara-7,15-diene in the cytosol. Copalyl diphosphate-lyase (isopimara-7,15-diene-forming), no gene assigned.
- (+)-isopimara-7,15-diene ⇌ (13S)-pimara-7,15-dien-18-ol in the cytosol. R09112, no gene assigned.
- (13S)-pimara-7,15-dien-18-ol ⇌ (13S)-pimara-7,15-dien-18-al in the cytosol. R09113, no gene assigned.
- (13S)-pimara-7,15-dien-18-al ⇌ Isopimaric acid in the cytosol. R09114, no gene assigned.
- Geranylgeranyl diphosphate ⇌ Diphosphate + Taxa-4,11-diene in the cytosol. Geranylgeranyl-diphosphate diphosphate-lyase (cyclizing, taxadiene, no gene assigned.
- O2 + AH2 + Taxa-4,11-diene ⇌ H2O + A + Taxa-4(20),11(12)-dien-5alpha-ol in the cytosol. Taxa-4,11-diene,hydrogen-donor:oxygen oxidoreductase, no gene assigned.
- O2 + AH2 + 3'-N-Debenzoyl-2'-deoxytaxol ⇌ H2O + A + 3'-N-Debenzoyltaxol in the cytosol. 13-O-beta-Phenylalanoylbaccatin III 2'-hydroxylase, no gene assigned.
- Benzoyl-CoA + 3'-N-Debenzoyltaxol ⇌ CoA + Paclitaxel in the cytosol. benzoyl-CoA:3'-N-debenzoyltaxol 3'-N-benzoyltransferase, no gene assigned.
- Acetyl-CoA + Taxa-4(20),11(12)-dien-5alpha-ol ⇌ CoA + Taxa-4(20),11(12)-dien-5alpha-yl acetate in the cytosol. Acetyl-CoA:taxa-4(20),11-dien-5alpha-ol O-acetyltransferase, no gene assigned.
- O2 + H+ + NADPH + Taxa-4(20),11(12)-dien-5alpha-yl acetate ⇌ H2O + NADP+ + 5alpha-Acetoxytaxa-4(20),11(12)-dien-10beta-ol in the cytosol. Taxa-4(20),11-dien-5alpha-yl acetate,NADPH:oxygen oxidoreductase, no gene assigned.
- 5alpha-Acetoxytaxa-4(20),11(12)-dien-10beta-ol ⇌ 10-Deacetyl-2-debenzoylbaccatin III in the cytosol. rxn04192, no gene assigned.
- Benzoyl-CoA + 10-Deacetyl-2-debenzoylbaccatin III ⇌ CoA + 10-Deacetylbaccatin III in the cytosol. Benzoyl-CoA:taxan-2alpha-ol O-benzoyltransferase, no gene assigned.
- Acetyl-CoA + 10-Deacetylbaccatin III ⇌ CoA + Baccatin III in the cytosol. Acetyl-CoA:taxan-10beta-ol O-transferase, no gene assigned.
- Baccatin III + beta-Phenylalanoyl-CoA ⇌ CoA + 3'-N-Debenzoyl-2'-deoxytaxol in the cytosol. amino phenylpropanoyl-CoA:Baccatin III amino, no gene assigned.
- Taxa-4(20),11(12)-dien-5alpha,13alpha-diol ⇌ 10-Deacetyl-2-debenzoylbaccatin III in the cytosol. rxn04191, no gene assigned.
- O2 + H+ + NADPH + Taxa-4(20),11(12)-dien-5alpha-ol ⇌ H2O + NADP+ + Taxa-4(20),11(12)-dien-5alpha,13alpha-diol in the cytosol. Taxa-4(20),11-dien-5alpha-ol,NADPH:oxygen oxidoreductase, no gene assigned.
- Geranylgeranyl diphosphate ⇌ syn-Copalyl diphosphate in the cytosol. rxn04185, no gene assigned.
- H2O + syn-Copalyl diphosphate ⇌ Diphosphate + Aphidicolan-16beta-ol in the cytosol. rxn04186, no gene assigned.
- Aphidicolan-16beta-ol ⇌ Aphidicolin in the cytosol. rxn04189, no gene assigned.
- syn-Copalyl diphosphate ⇌ Diphosphate + (4aS,6aS,9R,11aR,11bS)-4,4,8,11b-tetramethyl-1,2,3,4,4a,5,6,6a,9,10,11,11b-dodecahydro-9,11a-methanocyclohepta[a]naphthalene in the cytosol. 9alpha-Copalyl-diphosphate diphosphate-lyase (stemar-13-ene-forming), no gene assigned.
- syn-Copalyl diphosphate ⇌ Diphosphate + (4aS,6aS,8S,11aR,11bS)-4,4,11b-trimethyl-9-methylenetetradecahydro-8,11a-methanocyclohepta[a]naphthalene in the cytosol. 9alpha-Copalyl-diphosphate diphosphate-lyase [stemod-13(17)-ene-forming], no gene assigned.
- syn-Copalyl diphosphate ⇌ Diphosphate + (-)-9beta-pimara-7,15-diene in the cytosol. 9alpha-Copalyl-diphosphate diphosphate-lyase (9beta-pimara-7,15-diene-forming), no gene assigned.
- (-)-9beta-pimara-7,15-diene ⇌ 3beta-Hydroxy-9beta-pimara-7,15-diene-19,6beta-olide in the cytosol. R09118, no gene assigned.
- NAD+ + 3beta-Hydroxy-9beta-pimara-7,15-diene-19,6beta-olide ⇌ H+ + NADH + Momilactone A in the cytosol. 3beta-hydroxy-9beta-pimara-7,15-diene-19,6beta-olide:NAD+oxidoreductase, no gene assigned.
- NADP+ + 3beta-Hydroxy-9beta-pimara-7,15-diene-19,6beta-olide ⇌ H+ + NADPH + Momilactone A in the cytosol. 3beta-hydroxy-9beta-pimara-7,15-diene-19,6beta-olide:NADP+oxidoreductase, no gene assigned.
- Geranylgeranyl diphosphate ⇌ Cembrene in the cytosol. rxn04194, no gene assigned.
- H2O + Geranylgeranyl diphosphate ⇌ Diphosphate + Geranylgeraniol in the cytosol. geranyl-diphosphate diphosphohydrolase, no gene assigned.
- O2 + H+ + NADPH + Geranylgeraniol ⇌ H2O + NADP+ + (2Z,6E)-2-[(3E)-4,8-dimethylnona-3,7-dien-1-yl]-6-methylocta-2,6-diene-1,8-diol in the cytosol. GGOH-18-hydroxylase, no gene assigned.
- Geranylgeranyl diphosphate ⇌ Diphosphate + Fusicocca-2,10(14)-diene in the cytosol. Geranylgeranyl diphosphate-lyase (fusicocca-2,10(14)-diene-forming), no gene assigned.